A KEGG organism pathway
Organism: Azospirillum sp. B510 (Prokaryotes > Bacteria > Alphaproteobacteria > Azospirillum)
Genes are placed on KEGG's reference pathway by orthology. The organism may not use every step.

## Reaction sequence 1
1. Uracil <=> 5,6-Dihydrouracil. 5,6-Dihydrouracil + NAD+ <=> Uracil + NADH + H+ (R00977, EC 1.3.1.1). Catalysed by dihydropyrimidine dehydrogenase (NAD+) subunit PreT: gltD (AZL_d01300); dihydropyrimidine dehydrogenase (NAD+) subunit PreA: dpyD (AZL_d01290).
2. 5,6-Dihydrouracil <=> 3-Ureidopropionate. 5,6-Dihydrouracil + H2O <=> 3-Ureidopropionate (R02269, EC 3.5.2.2). Catalysed by dihydropyrimidinase: dpyS (AZL_d01260), dpyS (AZL_a04910).
3. 3-Ureidopropionate => beta-Alanine. 3-Ureidopropionate + H2O <=> beta-Alanine + CO2 + Ammonia (R00905, EC 3.5.1.6). Catalysed by beta-ureidopropionase / N-carbamoyl-L-amino-acid hydrolase: AZL_b03230, AZL_d01280.
4. New starting compound: Thymine <=> (R)-5,6-Dihydrothymine. (R)-5,6-Dihydrothymine + NAD+ <=> Thymine + NADH + H+ (R11026, EC 1.3.1.1). Catalysed by dihydropyrimidine dehydrogenase (NAD+) subunit PreT: gltD; dihydropyrimidine dehydrogenase (NAD+) subunit PreA: dpyD.
5. (R)-5,6-Dihydrothymine <=> (R)-3-Ureidoisobutyrate. (R)-5,6-Dihydrothymine + H2O <=> (R)-3-Ureidoisobutyrate (R03055, EC 3.5.2.2). Catalysed by dihydropyrimidinase: dpyS.
6. (R)-3-Ureidoisobutyrate => (R)-3-Amino-2-methylpropanoate. (R)-3-Ureidoisobutyrate + H2O <=> (R)-3-Amino-2-methylpropanoate + CO2 + Ammonia (R04666, EC 3.5.1.6). Catalysed by beta-ureidopropionase / N-carbamoyl-L-amino-acid hydrolase: AZL_b03230, AZL_d01280.

## Reaction sequence 2
1. UMP <=> UDP. ATP + UMP <=> ADP + UDP (R00158, EC 2.7.4.22). Catalysed by uridylate kinase: pyrH (AZL_016240).
2. UDP <=> UTP. ATP + UDP <=> ADP + UTP (R00156, EC 2.7.4.6). Catalysed by nucleoside-diphosphate kinase: ndk (AZL_018050).
3. UTP => CTP. ATP + UTP + Ammonia <=> ADP + Orthophosphate + CTP (R00571, EC 6.3.4.2). Catalysed by CTP synthase: pyrG (AZL_013700). Alternatively: ATP + UTP + L-Glutamine + H2O <=> ADP + Orthophosphate + CTP + L-Glutamate (R00573, EC 6.3.4.2). Catalysed by CTP synthase: pyrG.
4. CTP <=> CDP. ATP + CDP <=> ADP + CTP (R00570, EC 2.7.4.6). Catalysed by nucleoside-diphosphate kinase: ndk.

## Reaction sequence 3
1. L-Glutamine => Carbamoyl phosphate. 2 ATP + L-Glutamine + HCO3- + H2O <=> 2 ADP + Orthophosphate + L-Glutamate + Carbamoyl phosphate (R00575, EC 6.3.5.5). Catalysed by carbamoyl-phosphate synthase large subunit: carB (AZL_002620); carbamoyl-phosphate synthase small subunit: carA (AZL_010540).
2. Carbamoyl phosphate => N-Carbamoyl-L-aspartate. Carbamoyl phosphate + L-Aspartate <=> Orthophosphate + N-Carbamoyl-L-aspartate (R01397, EC 2.1.3.2). Catalysed by aspartate carbamoyltransferase catalytic subunit: pyrB (AZL_015630).
3. N-Carbamoyl-L-aspartate <=> (S)-Dihydroorotate. (S)-Dihydroorotate + H2O <=> N-Carbamoyl-L-aspartate (R01993, EC 3.5.2.3). Catalysed by dihydroorotase: pyrC (AZL_015640), pyrC (AZL_019880).
4. (S)-Dihydroorotate <=> Orotate. (S)-Dihydroorotate + Quinone <=> Orotate + Hydroquinone (R01868, EC 1.3.5.2). Catalysed by dihydroorotate dehydrogenase: pyrD (AZL_024760).
5. Orotate + 5-Phospho-alpha-D-ribose 1-diphosphate <=> Orotidine 5'-phosphate. Orotidine 5'-phosphate + Diphosphate <=> Orotate + 5-Phospho-alpha-D-ribose 1-diphosphate (R01870, EC 2.4.2.10). Catalysed by orotate phosphoribosyltransferase: pyrE (AZL_007130).
6. Orotidine 5'-phosphate => UMP. Orotidine 5'-phosphate <=> UMP + CO2 (R00965, EC 4.1.1.23). Catalysed by orotidine-5'-phosphate decarboxylase: pyrF (AZL_003260).

## Reaction sequence 4
1. UDP => dUDP. dUDP + Thioredoxin disulfide + H2O <=> Thioredoxin + UDP (R02018, EC 1.17.4.1). Catalysed by ribonucleoside-diphosphate reductase alpha chain: nrdE (AZL_002950).
2. dUDP <=> dUTP. ATP + dUDP <=> ADP + dUTP (R02331, EC 2.7.4.6). Catalysed by nucleoside-diphosphate kinase: ndk.
3. dUTP => dUMP. dUTP + H2O <=> dUMP + Diphosphate (R02100, EC 3.6.1.23). Catalysed by dUTP diphosphatase: dut (AZL_027130).
4. dUMP => dTMP. 5,10-Methylenetetrahydrofolate + dUMP + NADPH + H+ <=> Tetrahydrofolate + dTMP + NADP+ (R06613, EC 2.1.1.148). Catalysed by thymidylate synthase (FAD): thy1 (AZL_019310).
5. dTMP => dTDP. ATP + dTMP <=> ADP + dTDP (R02094, EC 2.7.4.9). Catalysed by dTMP kinase: tmk (AZL_018160).
6. dTDP <=> dTTP. ATP + dTDP <=> ADP + dTTP (R02093, EC 2.7.4.6). Catalysed by nucleoside-diphosphate kinase: ndk.

## Reaction sequence 5
1. ADP => dADP. dADP + Thioredoxin disulfide + H2O <=> Thioredoxin + ADP (R02017, EC 1.17.4.1). Catalysed by ribonucleoside-diphosphate reductase alpha chain: nrdE.
2. dADP => dATP. ATP + dADP <=> ADP + dATP (R01137, EC 2.7.4.6). Catalysed by nucleoside-diphosphate kinase: ndk.
3. New starting compound: GDP => dGDP. dGDP + Thioredoxin disulfide + H2O <=> GDP + Thioredoxin (R02019, EC 1.17.4.1). Catalysed by ribonucleoside-diphosphate reductase alpha chain: nrdE.
4. dGDP => dGTP. ATP + dGDP <=> ADP + dGTP (R01857, EC 2.7.4.6). Catalysed by nucleoside-diphosphate kinase: ndk.
5. New starting compound: CDP => dCDP. dCDP + Thioredoxin disulfide + H2O <=> Thioredoxin + CDP (R02024, EC 1.17.4.1). Catalysed by ribonucleoside-diphosphate reductase alpha chain: nrdE.
6. dCDP <=> dCTP. ATP + dCDP <=> ADP + dCTP (R02326, EC 2.7.4.6). Catalysed by nucleoside-diphosphate kinase: ndk.
7. New starting compound: UDP => dUDP. Reaction R02018 (nrdE), as in step 1 of reaction sequence 4.
8. dUDP <=> dUTP. Reaction R02331 (ndk), as in step 2 of reaction sequence 4.

## Further reactions
Uracil => (Z)-3-Ureidoacrylate peracid. Uracil + Reduced FMN + Oxygen <=> (Z)-3-Ureidoacrylate peracid + FMN (R09936, EC 1.14.99.46). Catalysed by flavin reductase: hpaC (AZL_a08820).
3-Oxopropanoate => 3-Hydroxypropanoate. 3-Hydroxypropanoate + NADP+ <=> 3-Oxopropanoate + NADPH + H+ (R09289, EC 1.1.1.-). Catalysed by 3-hydroxypropanoate dehydrogenase: rutE (AZL_b02640).
Uracil => UMP. UMP + Diphosphate <=> Uracil + 5-Phospho-alpha-D-ribose 1-diphosphate (R00966, EC 2.4.2.9). Catalysed by uracil phosphoribosyltransferase: upp (AZL_003230).
UMP => Uridine. UMP + H2O <=> Uridine + Orthophosphate (R00963, EC 3.1.3.5). Catalysed by 5'/3'-nucleotidase: surE (AZL_014480); 5'-nucleotidase / UDP-sugar diphosphatase: ushA (AZL_a05550), ushA (AZL_c02340).
Uracil <=> Pseudouridine 5'-phosphate. Uracil + D-Ribose 5-phosphate <=> Pseudouridine 5'-phosphate + H2O (R01055, EC 4.2.1.70). Catalysed by pseudouridylate synthase: AZL_003100.
dUMP => dUDP. ATP + dUMP <=> ADP + dUDP (R02098, EC 2.7.4.9). Catalysed by dTMP kinase: tmk.
dUMP => Deoxyuridine. dUMP + H2O <=> Deoxyuridine + Orthophosphate (R02102, EC 3.1.3.5, 3.1.3.89). Catalysed by 5'/3'-nucleotidase: surE; 5'-nucleotidase: AZL_a02960; 5'-nucleotidase / UDP-sugar diphosphatase: ushA.
Deoxyuridine <=> Uracil. Deoxyuridine + Orthophosphate <=> Uracil + 2-Deoxy-D-ribose 1-phosphate (R02484, EC 2.4.2.4). Catalysed by thymidine phosphorylase: deoA (AZL_a04140).
dTMP => Thymidine. dTMP + H2O <=> Thymidine + Orthophosphate (R01569, EC 3.1.3.5, 3.1.3.89). Catalysed by 5'/3'-nucleotidase: surE; 5'-nucleotidase: AZL_a02960; 5'-nucleotidase / UDP-sugar diphosphatase: ushA.
Thymidine <=> Thymine + 2-Deoxy-D-ribose 1-phosphate. Thymidine + Orthophosphate <=> Thymine + 2-Deoxy-D-ribose 1-phosphate (R01570, EC 2.4.2.4). Catalysed by thymidine phosphorylase: deoA.
dTTP => dTMP. dTTP + H2O <=> dTMP + Diphosphate (R11323, EC 3.6.1.9, 3.6.1.-). Catalysed by nucleoside triphosphate diphosphatase: mazG (AZL_c01630); nucleoside triphosphate pyrophosphatase: maf (AZL_d03680), maf (AZL_000020).
UTP => UMP. UTP + H2O <=> UMP + Diphosphate (R00662, EC 3.6.1.9, 3.6.1.-). Catalysed by nucleoside triphosphate diphosphatase: mazG; nucleoside triphosphate pyrophosphatase: maf.
CTP => CMP. CTP + H2O <=> CMP + Diphosphate (R00515, EC 3.6.1.9, 3.6.1.-). Catalysed by nucleoside triphosphate diphosphatase: mazG; nucleoside triphosphate pyrophosphatase: maf.
Cytosine => Uracil. Cytosine + H2O <=> Uracil + Ammonia (R00974, EC 3.5.4.1). Catalysed by cytosine/creatinine deaminase: codA (AZL_a03930).
CMP => Cytidine. CMP + H2O <=> Cytidine + Orthophosphate (R00511, EC 3.1.3.5). Catalysed by 5'/3'-nucleotidase: surE; 5'-nucleotidase / UDP-sugar diphosphatase: ushA.
CMP <=> CDP. ATP + CMP <=> ADP + CDP (R00512, EC 2.7.4.25). Catalysed by CMP/dCMP kinase: cmk (AZL_002920).
dCMP => Deoxycytidine. dCMP + H2O <=> Deoxycytidine + Orthophosphate (R01664, EC 3.1.3.5, 3.1.3.89). Catalysed by 5'/3'-nucleotidase: surE; 5'-nucleotidase: AZL_a02960; 5'-nucleotidase / UDP-sugar diphosphatase: ushA.
dCMP <=> dCDP. ATP + dCMP <=> ADP + dCDP (R01665, EC 2.7.4.25). Catalysed by CMP/dCMP kinase: cmk.
2'-Deoxy-5-hydroxymethylcytidine-5'-diphosphate => 2'-Deoxy-5-hydroxymethylcytidine-5'-triphosphate. 2'-Deoxy-5-hydroxymethylcytidine-5'-diphosphate + ATP <=> 2'-Deoxy-5-hydroxymethylcytidine-5'-triphosphate + ADP (R00139, EC 2.7.4.6). Catalysed by nucleoside-diphosphate kinase: ndk.
Deoxycytidine => Deoxyuridine. Deoxycytidine + H2O <=> Deoxyuridine + Ammonia (R02485, EC 3.5.4.5). Catalysed by cytidine deaminase: cdd (AZL_a04170).
dCTP => dUTP. dCTP + H2O <=> dUTP + Ammonia (R02325, EC 3.5.4.13). Catalysed by dCTP deaminase: dcd (AZL_021960).
Cytidine => Uridine. Cytidine + H2O <=> Uridine + Ammonia (R01878, EC 3.5.4.5). Catalysed by cytidine deaminase: cdd.
5-Methylcytosine => Thymine. 5-Methylcytosine + H2O <=> Thymine + Ammonia (R01411, EC 3.5.4.1). Catalysed by cytosine/creatinine deaminase: codA.
2',3'-Cyclic UMP => 3'-UMP. 2',3'-Cyclic UMP + H2O <=> 3'-UMP (R03538, EC 3.1.4.16). Catalysed by 2',3'-cyclic-nucleotide 2'-phosphodiesterase: AZL_009750.
3'-UMP => Uridine. 3'-UMP + H2O <=> Uridine + Orthophosphate (R01877, EC 3.1.3.6). Catalysed by 5'/3'-nucleotidase: surE.
2',3'-Cyclic CMP => 3'-CMP. 2',3'-Cyclic CMP + H2O <=> 3'-CMP (R03929, EC 3.1.4.16). Catalysed by 2',3'-cyclic-nucleotide 2'-phosphodiesterase: AZL_009750.
3'-CMP => Cytidine. 3'-CMP + H2O <=> Cytidine + Orthophosphate (R02370, EC 3.1.3.6). Catalysed by 5'/3'-nucleotidase: surE.

## Compounds on the reference map, across all species
UDP; DNA; RNA; CMP; CTP; L-Glutamine; UTP; Urea; beta-Alanine; UMP; Uracil; CDP; 5-Phospho-alpha-D-ribose 1-diphosphate; Carbamoyl phosphate; Thymine; Thymidine; 3-Oxopropanoate; dCMP; Orotate; Uridine; (S)-Dihydroorotate; dTDP; dTMP; dUMP; Cytosine; Malonate; 5,6-Dihydrouracil; N-Carbamoyl-L-aspartate; dCTP; dTTP; dUTP; Cytidine; Deoxyuridine; 2-Deoxy-D-ribose 1-phosphate; dCDP; Barbiturate; Deoxycytidine; 3',5'-Cyclic CMP; 3-Hydroxypropanoate; Orotidine 5'-phosphate; Pseudouridine 5'-phosphate; (R)-3-Amino-2-methylpropanoate; dUDP; 3'-UMP; Carbamate; Pseudouridine; Methylmalonate; 2',3'-Cyclic CMP; 2',3'-Cyclic UMP; 5-Methylcytosine; 3-Ureidopropionate; 5-Hydroxymethyldeoxycytidylate; 5-Methylbarbiturate; 3'-CMP; P1,P4-Bis(5'-uridyl) tetraphosphate; 2'-Deoxy-5-hydroxymethylcytidine-5'-diphosphate; 2'-Deoxy-5-hydroxymethylcytidine-5'-triphosphate; 3-Oxo-3-ureidopropanoate; (Z)-3-Ureidoacrylate peracid; (Z)-3-Peroxyaminoacrylate; Aminoacrylate; Ureidoacrylate; 3-Oxo-3-ureidoisobutyrate; (R)-5,6-Dihydrothymine; (R)-3-Ureidoisobutyrate; 3',5'-Cyclic UMP

Name of this pathway: Pyrimidine metabolism - Azospirillum sp. B510
KEGG pathway azl00240
Class: Metabolism > Nucleotide metabolism

## Modules complete in this genome
Pyrimidine degradation, uracil => beta-alanine, thymine => 3-aminoisobutanoate (M00046)
Pyrimidine ribonucleotide biosynthesis, UMP => UDP/UTP,CDP/CTP (M00052)

## Related pathways
Pentose phosphate pathway; Arginine biosynthesis; Alanine, aspartate and glutamate metabolism; Valine, leucine and isoleucine degradation; beta-Alanine metabolism
